De Novo Triacylglycerol Biosynthesis TG(a-25:0/i-12:0/i-12:0) (SMP0110866, PW111909)

Organism: Bos taurus
Category: Metabolic

Summary
A triglyceride (TG, triacylglycerol, TAG, or triacylglyceride) is an ester derived from glycerol and three fatty acids. Triglycerides are the main constituents of body fat in humans and other animals, as well as vegetable fat. They are also present in the blood to enable the bidirectional transference of adipose fat and blood glucose from the liver, and are a major component of human skin oils (Wikipedia). De novo biosynthesis of triglycerides is also known as the phosphatidic acid pathway, and it is mainly associated with the liver and adipose tissue. All membrane-localized enzymes are coloured dark green in the image. First, dihydroxyacetone phosphate (or glycerone phosphate) from glycolysis is used by the cytosolic enzyme glycerol-3-phosphate dehydrogenase [NAD(+)] to synthesize sn-glycerol 3-phosphate. Second, the mitochondrial outer membrane enzyme glycerol-3-phosphate acyltransferase esterifies an acyl-group to the sn-1 position of sn-glycerol 3-phosphate to form 1-acyl-sn-glycerol 3-phosphate (lysophosphatidic acid or LPA). The next three steps are localized to the endoplasmic reticulum membrane. The enzyme 1-acyl-sn-glycerol-3-phosphate acyltransferase converts LPA into phosphatidic acid (1,2-diacyl-sn-glycerol 3-phosphate) by esterifying an acyl-group to the sn-2 position of the glycerol backbone. Next, magnesium-dependent phosphatidate phosphatase catalyzes the conversion of phosphatidic acid into diacylglycerol. Last, the enzyme diacylglycerol O-acyltransferase synthesizes triacylglycerol from diacylglycerol and a fatty acyl-CoA.

Reactions
1. NADH + Dihydroxyacetone phosphate + Hydrogen Ion => NAD + Glycerol 3-phosphate; catalyst: Glycerol-3-phosphate dehydrogenase [NAD(+)], cytoplasmic (GPD1)
2. Anteisopentacosanoyl-CoA + Glycerol 3-phosphate => Coenzyme A + LPA(a-25:0/0:0); catalyst: Dihydroxyacetone phosphate acyltransferase (GNPAT)
3. Transport: LPA(a-25:0/0:0) [Mitochondrial Outer Membrane] => LPA(a-25:0/0:0) [Endoplasmic Reticulum Membrane]
4. LPA(a-25:0/0:0) + Isododecanoyl-CoA => Coenzyme A + PA(a-25:0/i-12:0); catalyst: 1-acyl-sn-glycerol-3-phosphate acyltransferase alpha (AGPAT1)
5. Water + PA(a-25:0/i-12:0) => DG(a-25:0/i-12:0/0:0) + Phosphate; catalyst: Lipin 1 (LPIN1)
6. DG(a-25:0/i-12:0/0:0) + Isododecanoyl-CoA => Coenzyme A + TG(a-25:0/i-12:0/i-12:0); catalyst: Diacylglycerol O-acyltransferase 1 (DGAT1)

Linked pathways
Glycolysis via Dihydroxyacetone phosphate

Proteins
Glycerol-3-phosphate dehydrogenase [NAD(+)], cytoplasmic (GPD1, Q5EA88); Dihydroxyacetone phosphate acyltransferase (GNPAT, A4IF87); Lipin 1 (LPIN1, E1BPE8); Diacylglycerol O-acyltransferase 1 (DGAT1, Q8MK44); 1-acyl-sn-glycerol-3-phosphate acyltransferase alpha (AGPAT1, Q95JH2)

Metabolites
Anteisopentacosanoyl-CoA; Coenzyme A; DG(a-25:0/i-12:0/0:0); Dihydroxyacetone phosphate; Glycerol 3-phosphate; Hydrogen Ion; Isododecanoyl-CoA; LPA(a-25:0/0:0); NAD; NADH; PA(a-25:0/i-12:0); Phosphate; TG(a-25:0/i-12:0/i-12:0); Water